AGORA2 Escherichia coli KTE61: Bile acid metabolism
Organism: Escherichia coli KTE61
6 reactions and 2 genes.

- Cholate + NAD+ ⇌ 3alpha,12alpha-Dihydroxy-7-oxo-5beta-cholanate + H+ + NADH in the cytosol. 7-alpha-hydroxysteroid dehydrogenase, no gene assigned.
- Cholate [periplasm] + NAD+ [cytosol] ⇌ 3alpha,12alpha-Dihydroxy-7-oxo-5beta-cholanate [periplasm] + H+ [cytosol] + NADH [cytosol]. 7-alpha hydroxysteroid dehydrogenase, NAD+ dependent, cholate specific, periplasmatic, no gene assigned.
- chenodeoxycholate [periplasm] + NAD+ [cytosol] ⇌ 7-Dehydrochenodeoxycholate [periplasm] + H+ [cytosol] + NADH [cytosol]. 7-alpha hydroxysteroid dehydrogenase, NAD+ dependent, chenodeoxycholate specific, periplasmatic, no gene assigned.
- Glycodeoxycholic Acid + H2O → deoxycholic acid + Glycine + H+ in the periplasm. Glycodeoxycholate hydrolysis by bile salt hydrolase (EC 3.5.1.24), periplasmatic, no gene assigned.
- 3alpha,7alpha,12alpha,24-Tetrahydroxy-5beta-cholestanoyl-CoA + NAD+ ⇌ 3alpha,7alpha,12alpha-trihydroxy-24-oxo-5beta-cholestan-26-oyl-CoA(4-) + H+ + NADH in the cytosol. rxn03289, encoded by A1SU_RS02545 or A1SU_RS10305.
- H2O + Taurodeoxycholic acid → deoxycholic acid + Taurine in the periplasm. Taurodeoxycholate hydrolysis by bile salt hydrolase (EC 3.5.1.24), periplasmatic, no gene assigned.